One subsystem of NT5037 (franciscozorrilla/melanie_screen_GEMs), a genome-scale metabolic model of an organism or community that the file does not name: 30 reactions and 11 genes.
The model file names no subsystems; reactions are grouped by the subsystem or pathway that their identifiers have in BiGG, VMH, KEGG or MetaCyc, so a group may be only a fragment of its pathway.

1. 3-deoxy -D-manno-octulosonic -acid 8-phosphate synthase, EC 2.5.1.55
   D-Arabinose 5-phosphate + H2O + Phosphoenolpyruvate => 3-Deoxy-D-manno-octulosonate 8-phosphate + Phosphate  (cytosol)

2. 3-deoxy-manno-octulosonate-8-phosphatase, EC 3.1.3.45
   H2O + 3-Deoxy-D-manno-octulosonate 8-phosphate => 3-Deoxy-D-manno-2-octulosonate + Phosphate  (cytosol)

3. Sedoheptulose 7-phosphate isomerase, EC 5.3.1.28
   Sedoheptulose 7-phosphate => D-Glycero-D-manno-heptose 7-phosphate  (cytosol)
   Genes: NC_014376_1_3433 or NC_014376_1_3749 or NC_014376_1_93

4. D-glycero-D-manno-heptose 7-phosphate kinase
   ATP + D-Glycero-D-manno-heptose 7-phosphate => ADP + D-Glycero-D-manno-heptose 1,7-bisphosphate + H+  (cytosol)
   Genes: NC_014376_1_4107

5. D-glycero-D-manno-heptose 1,7-bisphosphate phosphatase
   D-Glycero-D-manno-heptose 1,7-bisphosphate + H2O => D-Glycero-D-manno-heptose 1-phosphate + Phosphate  (cytosol)
   Genes: NC_014376_1_3437 or NC_014376_1_3750

6. D-glycero-D-manno-hepose 1-phosphate adenyltransferase, EC 2.7.7.70
   ATP + D-Glycero-D-manno-heptose 1-phosphate + H+ => ADP-D-glycero-D-manno-heptose + Diphosphate  (cytosol)
   Genes: NC_014376_1_4107

7. ADP-D-glycero-D-manno-heptose epimerase, EC 5.1.3.20
   ADP-D-glycero-D-manno-heptose => ADP-L-glycero-D-manno-heptose  (cytosol)

8. Heptosyltransferase I (LPS core synthesis) (glucosediaminyl)
   ADP-L-glycero-D-manno-heptose + KDO(2)-lipid (A) (glucosediaminyl) => ADP + H+ + Heptosyl-kdo2-lipidA (glucosediaminyl)  (cytosol)

9. Heptosyltransferase II (LPS core synthesis) (glucosediaminyl)
   ADP-L-glycero-D-manno-heptose + Heptosyl-kdo2-lipidA (glucosediaminyl) => ADP + H+ + Heptosyl-heptosyl-kdo2-lipidA (glucosediaminyl)  (cytosol)

10. Glucosyltransferase (LPS core synthesis) (glucosediamine) (glucosyl-(1->4Hep1)-heptosyl-(1->3)-heptosyl-(1->5)-kdo2-lipidA)
   UDPglucose + Heptosyl-heptosyl-kdo2-lipidA (glucosediaminyl) => H+ + UDP + Glucosyl-heptosyl-heptosyl-kdo2-lipidA (glucosediamine)  (cytosol)
   Genes: NC_014376_1_3439

11. Heptosyltransferase (LPS core synthesis) (glucosediamine) (heptosyl-(1->3Hep2)-glucosyl-(1->4Hep1)-heptosyl-(1->3)-heptosyl-(1->5)-kdo2-lipidA)
   ADP-L-glycero-D-manno-heptose + Glucosyl-heptosyl-heptosyl-kdo2-lipidA (glucosediamine) => ADP + H+ + Heptosyl-glucosyl-heptosyl-heptosyl-kdo2-lipidA (glucosediamine)  (cytosol)

12. Geobacter metallireucens modelified lipid A transport via ABC system (periplasm)
   ATP [cytosol] + H2O [cytosol] + Heptosyl-glucosyl-heptosyl-heptosyl-kdo2-lipidA (glucosediamine) [cytosol] => ADP [cytosol] + H+ [cytosol] + Phosphate [cytosol] + Heptosyl-glucosyl-heptosyl-heptosyl-kdo2-lipidA (glucosediamine) [periplasm]
   Genes: NC_014376_1_1629

13. 4-amino-4-deoxy-L-arabinotransferase (LPS lipid A modification, periplasmic face of membrane))
   Undecaprenyl phosphate-4-amino-4-deoxy-L-arabinose + Heptosyl-glucosyl-heptosyl-heptosyl-kdo2-lipidA (glucosediamine) => Undecaprenyl phosphate + 4-Amino-4-deoxy-L-arabinose modified core oligosaccharide lipid A (G. metallireducens, variant 2)  (periplasm)

14. G. metallireducens core lipid A transport via ABC system (periplasm to extracellular)
   ATP [cytosol] + H2O [cytosol] + 4-Amino-4-deoxy-L-arabinose modified core oligosaccharide lipid A (G. metallireducens, variant 2) [periplasm] => ADP [cytosol] + H+ [cytosol] + Phosphate [cytosol] + 4-Amino-4-deoxy-L-arabinose modified core oligosaccharide lipid A (G. metallireducens, variant 2) [extracellular space]

15. Undecaprenyl phosphate transport (cytoplasm to periplasm)
   Undecaprenyl phosphate [periplasm] => Undecaprenyl phosphate [cytosol]

16. UDP-N-acetylglucosamine 3-dehydrogenase, NAD-dependent
   NAD+ + UDP-N-acetyl-D-glucosamine <=> H+ + NADH + UDP-2-acetamido-2-deoxy-alpha-D-ribo-hexopyranos-3-ulose  (cytosol)
   Genes: NC_014376_1_372

17. UDP-2-acetamido-2-deoxy-alpha-D-ribo-hexopyranos-3-ulose 3-aminotransferase
   L-Glutamate + UDP-2-acetamido-2-deoxy-alpha-D-ribo-hexopyranos-3-ulose <=> 2-Oxoglutarate + UDP-2-N-acetylglucose-2,3-diamine  (cytosol)
   Genes: NC_014376_1_553

18. UDP-4''-ketopentose:UDP-4-amino-4-deoxy-L-arabinose aminotransferase, EC 2.6.1.87
   L-Glutamate + UDP-4-keto-pyranose <=> 2-Oxoglutarate + Uridine 5''-diphospho-{beta}-4-deoxy-4-amino-L-arabinose  (cytosol)
   Genes: NC_014376_1_2877

19. UDP-2-N-acetylglucose-2,3-diamine acyltransferase
   (R)-3-Hydroxytetradecanoyl-[acyl-carrier protein] + UDP-2-N-acetylglucose-2,3-diamine <=> Acyl carrier protein + H+ + UDP-3-N-(3-hydroxytetradecanoyl)-2-N-acetylglucosediamine  (cytosol)

20. UDP-3-N-2-N-acetylglucosediamine deacetylase
   H2O + UDP-3-N-(3-hydroxytetradecanoyl)-2-N-acetylglucosediamine => Acetate + UDP-3-N-(3-hydroxytetradecanoyl)-glucose-2,3-diamine  (cytosol)

21. UDP-3-N-(3-hydroxymyristoyl)glucosediamine 2-N-acyltransferase
   (R)-3-Hydroxytetradecanoyl-[acyl-carrier protein] + UDP-3-N-(3-hydroxytetradecanoyl)-glucose-2,3-diamine => Acyl carrier protein + H+ + UDP-2,3-bis(3-hydroxytetradecanoyl)glucosediamine  (cytosol)

22. Lipid A disaccaride synthase (glucosediaminyl)
   2,3-Bis(3-hydroxytetradecanoyl)-beta-D-glucosediamine 1-phosphate + UDP-2,3-bis(3-hydroxytetradecanoyl)glucosediamine => H+ + UDP + Lipid A Disaccharide (glucosediaminyl)  (cytosol)

23. Tetraacyldisaccharide 4'kinase (glucosediaminyl)
   ATP + Lipid A Disaccharide (glucosediaminyl) => ADP + H+ + 2,3,2'3'-Tetrakis(beta-hydroxymyristoyl)-D-glucosaminyl-1,6-beta-D-glucosediaminyl 1,4'-bisphosphate  (cytosol)

24. 3-deoxy-D-manno-octulosonic acid transferase (glucosediaminyl)
   CMP-3-deoxy-D-manno-octulosonate + 2,3,2'3'-Tetrakis(beta-hydroxymyristoyl)-D-glucosaminyl-1,6-beta-D-glucosediaminyl 1,4'-bisphosphate => CMP + H+ + KDO-lipid IV(A) (glucosediaminyl)  (cytosol)

25. 3-deoxy-D-manno-octulosonic acid transferase (glucosediaminyl)
   CMP-3-deoxy-D-manno-octulosonate + KDO-lipid IV(A) (glucosediaminyl) => CMP + H+ + KDO(2)-lipid IV(A) (glucosediaminyl)  (cytosol)

26. Endotoxin Synthesis (lauroyl transferase) (glucosediaminyl)
   Dodecanoyl-ACP (n-C12:0ACP) + KDO(2)-lipid IV(A) (glucosediaminyl) => Acyl carrier protein + KDO(2)-lipid IV(A) with laurate (glucosediaminyl)  (cytosol)

27. Endotoxin Synthesis (myristoyl transferase) (glucosediaminyl)
   Myristoyl-ACP (n-C14:0ACP) + KDO(2)-lipid IV(A) with laurate (glucosediaminyl) => Acyl carrier protein + KDO(2)-lipid (A) (glucosediaminyl)  (cytosol)

28. UDP-N-2,N-3-di-(3-hydroxyacyl)glucosediamine pyrophosphatase
   H2O + UDP-2,3-bis(3-hydroxytetradecanoyl)glucosediamine => 2 H+ + UMP + 2,3-Bis(3-hydroxytetradecanoyl)-beta-D-glucosediamine 1-phosphate  (cytosol)

29. UDP-glucuronate C-4'' decarboxylase, EC 1.1.1.305
   NAD+ + UDP-D-glucuronate => CO2 + NADH + UDP-4-keto-pyranose  (cytosol)

30. Transport (cytoplasm to periplasm)
   Undecaprenyl phosphate-4-amino-4-deoxy-L-arabinose [cytosol] => Undecaprenyl phosphate-4-amino-4-deoxy-L-arabinose [periplasm]

Subsystem: Lipopolysaccharide Biosynthesis / Recycling